Gut microbiome atlas model msp_0285: Glycerolipid metabolism
Organism: [Clostridium] sp. CAG:217 / Clostridiales bacterium CIM:MAG 317 1 (metagenomic species pangenome msp_0285)
15 reactions.
The model file names no subsystems; reactions are grouped by the subsystem or pathway that their identifiers have in BiGG, VMH, KEGG or MetaCyc, so a group may be only a fragment of its pathway.

1. Glycerol:NAD+ oxidoreductase (rxn00762), EC 1.1.1.6
   NADH + H+ + Glycerone → NAD + Glycerol  (cytosol)

2. ATP:glycerol 3-phosphotransferase (rxn00615), EC 2.7.1.30
   ATP + Glycerol → ADP + Glycerol-3-phosphate  (cytosol)

3. acyl-CoA:sn-glycerol-3-phosphate 1-O-acyltransferase (rxn05901), EC 2.3.1.15
   Glycerol-3-phosphate + Acyl-CoA → CoA + 1-Acyl-sn-glycerol 3-phosphate  (cytosol)

4. 1-acylglycerol-3-phosphate O-acyltransferase (rxn06140), EC 2.3.1.51
   1-Acyl-sn-glycerol 3-phosphate + Acyl-CoA → CoA + 1,2-diacyl-sn-glycerol 3-phosphate  (cytosol)

5. Glycerol:NAD+ oxidoreductase (rxn00763), EC 1.1.1.1, 1.1.1.2, 1.1.1.21, 1.1.1.72
   NADH + H+ + D-Glyceraldehyde → NAD + Glycerol  (cytosol)

6. Glycerol:NADP+ 2-oxidoreductase (rxn00764), EC 1.1.1.156
   NADPH + H+ + Glycerone → NADP + Glycerol  (cytosol)

7. Glycerol:NADP+ oxidoreductase (rxn00765), EC 1.1.1.1, 1.1.1.2, 1.1.1.21, 1.1.1.72
   NADPH + H+ + D-Glyceraldehyde → NADP + Glycerol  (cytosol)

8. D-Glyceraldehyde:NAD+ oxidoreductase (rxn01286), EC 1.2.1.3
   H2O + NAD + D-Glyceraldehyde → NADH + 2 H+ + Glycerate  (cytosol)

9. propane-1,3-diol:NAD+ 1-oxidoreductase (rxn02235), EC 1.1.1.202
   NADH + H+ + 3-Hydroxypropanal → NAD + 1,3-Propanediol  (cytosol)

10. Phosphatidylglycerol:membrane-derived-oligosaccharide-D-glucose (rxn06850), EC 2.7.8.20
   Phosphatidylglycerol + Diglucosyl-diacylglycerol ⇌ 1,2-Diacyl-sn-glycerol + Glycerophosphoglycoglycerolipid  (cytosol)

11. ATP:1,2-diacylglycerol 3-phosphotransferase (rxn06139), EC 2.7.1.107
   ATP + 1,2-Diacyl-sn-glycerol → ADP + 1,2-diacyl-sn-glycerol 3-phosphate  (cytosol)

12. 1,2-Diacyl-sn-glycerol acylhydrolase (rxn06217), EC 3.1.1.3, 3.1.1.79
   H2O + 1,2-Diacyl-sn-glycerol → Carboxylic acid + H+ + Glyceride  (cytosol)

13. Glycerol-ester acylhydrolase (rxn00983), EC 3.1.1.23, 3.1.1.79
   H2O + Glyceride → Carboxylic acid + H+ + Glycerol  (cytosol)

14. UDP-sulfoquinovose:diacylglycerol alpha-D-sulfoquinovosyltransferase (rxn07172), EC 2.4.1.-
   UDP-6-sulfoquinovose + 1,2-Diacyl-sn-glycerol ⇌ UDP + SQDG  (cytosol)

15. Digalactosyl-diacylglycerol galactohydrolase (rxn11609), EC 3.2.1.22
   H2O + DGDG → Galactose + MGDG  (cytosol)